One subsystem of AGORA2 Vibrio parahaemolyticus RIMD 2210633, a genome-scale metabolic model of Vibrio parahaemolyticus RIMD 2210633, version 2.01: 6 reactions and 9 genes.

- Acetyl-CoA + L-glutamate => N-acetyl-L-glutamate(2-) + CoA + H+ in the cytosol. N-acetylglutamate synthase (EC 2.3.1.1), encoded by 223926.6.2275_1.peg or 223926.6.2652_26_1.peg.
- N(2)-acetyl-L-ornithine + H2O <=> Acetate + Ornithine in the cytosol. Acetylornithine deacetylase, reversible (EC 3.5.1.14, 3.5.1.16), encoded by 223926.6.1689.peg or 223926.6.2691_8_10.peg or 223926.6.2691_8_10.peg or 223926.6.3908.peg.
- Carbamoyl phosphate + Ornithine <=> L-citrulline + H+ + phosphate in the cytosol. ornithine carbamoyltransferase (EC 2.1.3.3), encoded by 223926.6.2548_21.peg.
- H+ + Ornithine => CO2 + Putrescine in the cytosol. Ornithine Decarboxylase (EC 4.1.1.17), encoded by g.421.peg.3565 or g.421.peg.2524.
- 2-acetamido-5-oxopentanoate + NADP+ + phosphate <=> N-acetyl-L-gamma-glutamyl phosphate(3-) + H+ + NADPH in the cytosol. N-acetyl-g-glutamyl-phosphate reductase (EC 1.2.1.38), encoded by 223926.6.2654.peg.
- L-Glutamate 5-semialdehyde => 1-Pyrroline-5-carboxylate + H2O + H+ in the cytosol. L-Glutamate 5-Semialdehyde Dehydratase (Spontaneous), no gene assigned.

Subsystem: Urea cycle